Phenylalanine metabolism - Hydrogenobaculum sp. HO
KEGG pathway hho00360
Organism: Hydrogenobaculum sp. HO (Prokaryotes > Bacteria > Aquificota > Hydrogenobaculum)
Derived from the reference map by orthology, which does not show that the pathway is active here.
Class: Metabolism > Amino acid metabolism

## Reactions
- Phenylpyruvate <=> L-Phenylalanine. L-Phenylalanine + 2-Oxoglutarate <=> Phenylpyruvate + L-Glutamate (R00694, EC 2.6.1.1, 2.6.1.9). Catalysed by aspartate aminotransferase: HydHO_0419; histidinol-phosphate aminotransferase: HydHO_1089.
